AGORA2 Escherichia coli 99 1805: Reactions with no subsystem
Organism: Escherichia coli 99 1805
38 reactions and 20 genes.

1. ATP synthase (four protons for one ATP), periplasmatic (ATPS4pp)
   ADP [cytosol] + 4 H+ [periplasm] + phosphate [cytosol] -> ATP [cytosol] + H2O [cytosol] + 3 H+ [cytosol]

2. cytochrome oxidase bd (ubiquinol-8: 2 protons), periplasmatic (CYTBDpp)
   2 H+ [cytosol] + 0.5 O2 [cytosol] + Ubiquinol-8 [cytosol] -> H2O [cytosol] + 2 H+ [periplasm] + Ubiquinone-8 [cytosol]

3. formate dehydrogenase (quinone-8: 2 protons), periplasmatic (FDH2pp)
   Formate [cytosol] + 3 H+ [cytosol] + Ubiquinone-8 [cytosol] -> CO2 [cytosol] + 2 H+ [periplasm] + Ubiquinol-8 [cytosol]

4. FMNH2-dependent monooxygenase (FDMO), EC 1.14.14.5
   Reduced FMN + Isethionic acid + O2 -> FMN + glycolaldehyde + H2O + H+ + Sulfite  (cytosol)
   Genes: WP_000055981.1 or BC69_RS05455

5. FMNH2-dependent monooxygenase (methanesulfonate) (FDMO2), EC 1.14.14.34, 1.14.14.5, 1.14.14.
   Reduced FMN + methanesulfonate + O2 -> formaldehyde + FMN + H2O + H+ + Sulfite  (cytosol)
   Genes: WP_000055981.1 or BC69_RS05455

6. FMNH2-dependent monooxygenase (ethanesulfonate) (FDMO3)
   ethanesulfonate + Reduced FMN + O2 -> Acetaldehyde + FMN + H2O + H+ + Sulfite  (cytosol)
   Genes: WP_000055981.1 or BC69_RS05455

7. FMNH2-dependent monooxygenase (butanesulfonate) (FDMO4), EC 1.14.14.5
   butanesulfonate + Reduced FMN + O2 -> Butanal + FMN + H2O + H+ + Sulfite  (cytosol)
   Genes: BC69_RS05455 or WP_000055981.1

8. FMN-dependent monooxygenase (hexanesulfonate) (FDMO5)
   Reduced FMN + hexanesulfonate + O2 -> FMN + H2O + H+ + hexanal + Sulfite  (cytosol)
   Genes: BC69_RS05455 or WP_000055981.1

9. FMNH2-dependent monooxygenase (sulfoacetate) (FDMO6)
   Reduced FMN + O2 + sulfoacetate -> FMN + glyoxylate + H2O + H+ + Sulfite  (cytosol)
   Genes: WP_000055981.1 or BC69_RS05455

10. Fe2 NAD oxidoreductase (FE2DH)
   2 Fe2+ + H+ + NAD+ <-> 2 Fe3+ + NADH  (cytosol)
   Genes: BC69_RS04815

11. bio1
   0.0030965 10-Formyltetrahydrofolate + 0.0030965 2-Demethylmenaquinone 8 + 0.0030965 5-Methyltetrahydrofolate + 0.0030965 acyl carrier protein + 0.025011 Peptidoglycan polymer (n subunits) + 0.0030965 Adenosylcobalamin + 0.42793 L-alanine + 0.0030965 S-Adenosyl-L-methionine + 0.2467 L-arginine + 0.20083 L-asparagine + 0.20083 L-aspartate + 40.1102 ATP + 0.0030965 calcium(2+) + 0.0030965 Chloride + 0.010648 cardiolipin (tetraoctadecanoyl, n-C18:0) + 0.010648 cardiolipin (14-methyl-hexadecanoyl, anteiso-C17) + 0.010648 cardiolipin (15-methyl-hexadecanoyl, iso-C17) + 0.0030965 CoA + 0.0030965 Co2+ + 0.025011 core oligosaccharide lipid A + 0.084104 CTP + 0.0030965 Cu2+ + 0.076147 L-cysteine + 0.015828 dATP + 0.016213 dCTP + 0.016213 dGTP + DNA replication + 0.02504 dTDP-L-rhamnose + 0.015828 dTTP + 0.0030965 FAD + 0.0030965 Fe2+ + 0.0030965 Fe3+ + 0.21909 L-glutamine + 0.21909 L-glutamate + 0.50987 Glycine + 0.0030965 Reduced glutathione + 0.13541 GTP + 35.5403 H2O + 0.079264 L-histidine + 0.2418 L-isoleucine + 0.0030965 potassium + 0.02504 KDO(2)-lipid IV(A) with laurate + 0.37539 L-leucine + 0.28544 L-lysine + 0.1278 L-methionine + 0.0030965 magnesium + 0.0030965 Mn2+ + 0.0030965 Menaquinone 8 + 0.0030965 NAD+ + 0.0030965 NADP+ + 0.010648 phosphatidylethanolamine (dioctadecanoyl, n-C18:0) + 0.010648 Phosphatidylethanolamine (14-methyl-hexadecanoyl, anteiso-C17) + 0.010648 Phosphatidylethanolamine (15-methyl-hexadecanoyl, iso-C17) + 0.010648 Phosphatidylglycerol (dioctadecanoyl, n-C18:0) + 0.010648 Phosphatidylglycerol (14-methyl-hexadecanoyl, anteiso-C17) + 0.010648 Phosphatidylglycerol (15-methyl-hexadecanoyl, iso-C17) + 0.15452 L-phenylalanine + 0.0030965 Protoheme + 0.18435 L-proline + Protein biosynthesis + 0.0030965 Putrescine + 0.0030965 Pyridoxal 5-phosphate + 0.0030965 Ubiquinone-8 + 0.0030965 Riboflavin + RNA transcription + 0.17946 L-serine + 0.0030965 Siroheme + 0.0030965 sulfate + 0.0030965 Spermidine + 0.0030965 5,6,7,8-Tetrahydrofolate + 0.0030965 Thiamine diphosphate + 0.21107 L-threonine + 0.047202 L-tryptophan + 0.12068 L-tyrosine + 0.025011 Undecaprenyl diphosphate + 0.090832 UTP + 0.35223 L-valine + 0.0030965 Zinc -> 0.025011 Peptidoglycan polymer (n-1 subunits) + 40 ADP + 0.0030965 apoprotein + Produced biomass + 0.0030965 Cobinamide + 0.0030965 5,6-Dimethylbenzimidazole + 40 H+ + 39.9969 phosphate + 0.4846 Diphosphate  (cytosol)

12. flavin reductase (NAD) (FLVRx), EC 1.5.1.36, 1.5.1.41
   H+ + NADH + Riboflavin -> NAD+ + Reduced riboflavin  (cytosol)
   Genes: BC69_RS03320

13. frdo (FRDO), EC 1.18.1.2
   Reduced ferredoxin + NADP+ -> Oxidized ferredoxin + H+ + NADPH  (cytosol)
   Genes: WP_001287049.1 or BC69_RS23210 or WP_000796310.1

14. hydrogen:ferredoxin oxidoreductase (HYD4), EC 1.12.7.2
   Reduced ferredoxin -> Oxidized ferredoxin + Hydrogen  (cytosol)

15. hydrogenase (ubiquinone-8: 2 protons), periplasmatic (HYD1pp)
   Hydrogen [cytosol] + 2 H+ [cytosol] + Ubiquinone-8 [cytosol] -> 2 H+ [periplasm] + Ubiquinol-8 [cytosol]

16. Hydrogenase (menaquinone8: 2 protons), periplasmatic (HYD2pp)
   Hydrogen [cytosol] + 2 H+ [cytosol] + Menaquinone 8 [cytosol] -> 2 H+ [periplasm] + Menaquinol 8 [cytosol]

17. Cytochrome oxidase, proton pump (Menaquinol), periplasmatic (CYOmqpp)
   4 H+ [cytosol] + Menaquinol 8 [cytosol] + 0.5 O2 [cytosol] -> H2O [cytosol] + 4 H+ [periplasm] + Menaquinone 8 [cytosol]

18. NADH dehydrogenase (menaquinone-8 & 0 protons) (NADH10), EC 1.6.5.3
   H+ + Menaquinone 8 + NADH -> Menaquinol 8 + NAD+  (cytosol)
   Genes: WP_001301763.1 or BC69_RS07050

19. cytochrome oxidase bd (menaquinol-8: 2 protons), periplasmatic (CYTBD2pp)
   2 H+ [cytosol] + Menaquinol 8 [cytosol] + 0.5 O2 [cytosol] -> H2O [cytosol] + 2 H+ [periplasm] + Menaquinone 8 [cytosol]

20. Dimethyl sulfoxide reductase (Menaquinol 8) (DMSOR1), EC 1.8.5.3
   Dimethyl sulfoxide + Menaquinol 8 -> Dimethyl sulfide + H2O + Menaquinone 8  (cytosol)
   Genes: (BC69_RS05265 or BC69_RS15635) and (BC69_RS15640 or BC69_RS05260) and (BC69_RS15645 or BC69_RS05255)

21. Dimethyl sulfoxide reductase (Menaquinol), periplasmatic (DMSORmqpp)
   Dimethyl sulfoxide [periplasm] + Menaquinol 8 [cytosol] -> Dimethyl sulfide [periplasm] + H2O [periplasm] + Menaquinone 8 [cytosol]

22. Ammonia-forming cytochrome c nitrite reductase, periplasmic (Menaquinol), periplasmatic (NO2rPmqpp)
   2 H+ [periplasm] + 3 Menaquinol 8 [cytosol] + Nitrite [periplasm] -> 2 H2O [periplasm] + 3 Menaquinone 8 [cytosol] + Ammonium [periplasm]

23. Nitrate reductase (Menaquinol-8), periplasmatic (NO3R2pp)
   2 H+ [cytosol] + Menaquinol 8 [cytosol] + Nitrate [cytosol] -> H2O [cytosol] + 2 H+ [periplasm] + Menaquinone 8 [cytosol] + Nitrite [cytosol]

24. Respiratory nitrate reductase, periplasmic (Menaquinol), periplasmatic (NO3rPmqpp)
   Menaquinol 8 [cytosol] + Nitrate [periplasm] -> H2O [periplasm] + Menaquinone 8 [cytosol] + Nitrite [periplasm]

25. Ammonia-forming cytochrome c nitrite reductase, periplasmic (Ubiquinol), periplasmatic (NO2rPuqpp)
   2 H+ [periplasm] + Nitrite [periplasm] + 3 Ubiquinol-8 [cytosol] -> 2 H2O [periplasm] + Ammonium [periplasm] + 3 Ubiquinone-8 [cytosol]

26. Trimethylamine N-oxide reductase (menaquinol 8) (TMAOR1), EC 1.6.6.9
   H+ + Menaquinol 8 + Trimethylamine N-oxide -> H2O + Menaquinone 8 + trimethylamine  (cytosol)
   Genes: (BC69_RS15640 or BC69_RS05260) and (BC69_RS15645 or BC69_RS05255) and (BC69_RS05265 or BC69_RS15635)

27. Trimethylamine N-oxide reductase menaquinol 8 (extracellular) irreversible, periplasmatic (TMAOR1epp)
   H+ [periplasm] + Menaquinol 8 [cytosol] + Trimethylamine N-oxide [periplasm] -> H2O [periplasm] + Menaquinone 8 [cytosol] + trimethylamine [periplasm]

28. Trimethylamine N-oxide reductase demethylmenaquinol 8 (extracellular), periplasmatic (TMAOR2epp)
   2-Demethylmenaquinol 8 [cytosol] + H+ [periplasm] + Trimethylamine N-oxide [periplasm] <-> 2-Demethylmenaquinone 8 [cytosol] + H2O [periplasm] + trimethylamine [periplasm]

29. Hydrogenase (Demethylmenaquinone-8: 2 protons) (HYD3), EC 1.12.99.6
   2-Demethylmenaquinone 8 + Hydrogen -> 2-Demethylmenaquinol 8  (cytosol)
   Genes: (BC69_RS17980 or BC69_RS05740) and (BC69_RS05735 or BC69_RS17995)

30. Dimethyl sulfoxide reductase (Demethylmenaquinol 8) (DMSOR2), EC 1.8.5.3
   2-Demethylmenaquinol 8 + Dimethyl sulfoxide -> 2-Demethylmenaquinone 8 + Dimethyl sulfide + H2O  (cytosol)
   Genes: (BC69_RS15640 or BC69_RS05260) and (BC69_RS15645 or BC69_RS05255) and (BC69_RS15635 or BC69_RS05265)

31. NADH dehydrogenase (demethylmenaquinone-8 & 0 protons) (NADH9), EC 1.6.5.3
   2-Demethylmenaquinone 8 + H+ + NADH -> 2-Demethylmenaquinol 8 + NAD+  (cytosol)
   Genes: WP_001301763.1 or BC69_RS07050

32. Dimethyl sulfoxide reductase (2-demethylmenaquinone), periplasmatic (DMSORdmqpp)
   2-Demethylmenaquinol 8 [cytosol] + Dimethyl sulfoxide [periplasm] -> 2-Demethylmenaquinone 8 [cytosol] + Dimethyl sulfide [periplasm] + H2O [periplasm]

33. Trimethylamine N-oxide reductase (demethylmenaquinol 8) (TMAOR2), EC 1.6.6.9
   2-Demethylmenaquinol 8 + H+ + Trimethylamine N-oxide -> 2-Demethylmenaquinone 8 + H2O + trimethylamine  (cytosol)
   Genes: (BC69_RS05255 or BC69_RS15645) and (BC69_RS05260 or BC69_RS15640) and (BC69_RS15635 or BC69_RS05265)

34. NADH dehydrogenase (ubiquinone-8 ) (NADH5), EC 1.6.5.3
   H+ + NADH + Ubiquinone-8 -> NAD+ + Ubiquinol-8  (cytosol)
   Genes: WP_001301763.1 or BC69_RS07050

35. NADH dehydrogenase (ubiquinone-8 & 3.5 protons), periplasmatic (NADH6pp)
   4.5 H+ [cytosol] + NADH [cytosol] + Ubiquinone-8 [cytosol] -> 3.5 H+ [periplasm] + NAD+ [cytosol] + Ubiquinol-8 [cytosol]

36. Nitrate reductase (Ubiquinol-8), periplasmatic (NO3R1pp)
   2 H+ [cytosol] + Nitrate [cytosol] + Ubiquinol-8 [cytosol] -> H2O [cytosol] + 2 H+ [periplasm] + Nitrite [cytosol] + Ubiquinone-8 [cytosol]

37. Respiratory nitrate reductase, periplasmic (Ubiquinol), periplasmatic (NO3rPuqpp)
   Nitrate [periplasm] + Ubiquinol-8 [cytosol] -> H2O [periplasm] + Nitrite [periplasm] + Ubiquinone-8 [cytosol]

38. sn-glycerol 3-phosphate:quinone oxidoreductase (SNG3PQOR)
   Glycerol 3-phosphate + Chinone <-> Dihydroxyacetone phosphate + Hydroquinone  (cytosol)
   Genes: WP_000448121.1

Genes: BC69_RS05265, BC69_RS15635, BC69_RS15640, BC69_RS05260, BC69_RS15645, BC69_RS05255, WP_000055981.1, BC69_RS05455, BC69_RS04815, BC69_RS03320, WP_001287049.1, BC69_RS23210, WP_000796310.1, BC69_RS17980, BC69_RS05740, BC69_RS05735, BC69_RS17995, WP_001301763.1, BC69_RS07050, WP_000448121.1